One subsystem of output_orthofinder_from_HS (PaulineGHG/aucomana), a genome-scale metabolic model of an organism or community that the file does not name: 10 reactions and 5 genes.

1. ribonuclease P protein component
   a tRNA precursor with a 5' extension and a short 3' extension + H2O -> a tRNA precursor with a short 3' extension + a tRNA fragment  (cytosol)
   Genes: c4628

2. ribonuclease PH
   a tRNA precursor with a short 3' extension + phosphate -> an uncharged tRNA + a ribonucleoside diphosphate  (cytosol)
   Genes: c4467

3. ribonuclease D
   a tRNA precursor with a short 3' extension -> an uncharged tRNA + a nucleoside 5'-monophosphate  (cytosol)
   Genes: c2208

4. exoribonuclease II
   a tRNA precursor with a 5' extension and a long 3' trailer + H2O -> a tRNA precursor with a 5' extension + a ribonucleoside 5'-monophosphate  (cytosol)
   Genes: c1757

5. ribonuclease P protein component
   a tRNA precursor with a 5' extension + H2O -> an uncharged tRNA + a tRNA fragment  (cytosol)
   Genes: c4628

6. ribonuclease E
   a polycistronic tRNA precursor + H2O -> a tRNA precursor with a 5' extension and a long 3' trailer + a polycistronic tRNA precursor  (cytosol)
   Genes: c1353

7. ribonuclease E
   a polycistronic tRNA precursor + H2O -> a tRNA precursor with a 5' extension and a short 3' extension + a polycistronic tRNA precursor  (cytosol)
   Genes: c1353

8. ribonuclease PH
   a tRNA precursor with a 5' extension and a short 3' extension + phosphate -> a tRNA precursor with a 5' extension + a ribonucleoside diphosphate  (cytosol)
   Genes: c4467

9. ribonuclease D
   a tRNA precursor with a 5' extension and a short 3' extension -> a tRNA precursor with a 5' extension + a ribonucleoside 5'-monophosphate  (cytosol)
   Genes: c2208

10. exoribonuclease II
   a tRNA precursor with a 5' extension and a long 3' trailer + H2O -> a tRNA precursor with a 5' extension and a short 3' extension + a nucleoside 5'-monophosphate  (cytosol)
   Genes: c1757

Genes: c4628, c1757, c1353, c4467, c2208

Subsystem: tRNA processing